ModelinRefCondition_1pyr5c_c (bgoli/cbmpy-dev): Histidine metabolism
Organism: an organism or community that the file does not name
10 reactions.
The model file names no subsystems; reactions are grouped by the subsystem or pathway that their identifiers have in BiGG, VMH, KEGG or MetaCyc, so a group may be only a fragment of its pathway.

1. Imidazole acetaldeyde dehydrogenase (IMACTD), EC 1.2.1.3
   NAD+ + H2O + Imidazole-4-acetaldehyde => 2 H+ + NADH + Imidazole-4-acetate  (cytosol)

2. phosphoribosylpyrophosphate synthetase (PRPPS), EC 2.7.6.1
   ATP + alpha-D-Ribose 5-phosphate <=> H+ + AMP + 5-Phospho-alpha-D-ribose 1-diphosphate  (cytosol)

3. ATP phosphoribosyltransferase (ATPPRT), EC 2.4.2.17
   ATP + 5-Phospho-alpha-D-ribose 1-diphosphate => Diphosphate + 1-(5-Phosphoribosyl)-ATP  (cytosol)

4. phosphoribosyl-ATP pyrophosphatase (PRATPP), EC 3.6.1.31
   H2O + 1-(5-Phosphoribosyl)-ATP => H+ + Diphosphate + 1-(5-Phosphoribosyl)-AMP  (cytosol)

5. phosphoribosyl-AMP cyclohydrolase (PRAMPC), EC 3.5.4.19
   H2O + 1-(5-Phosphoribosyl)-AMP => 1-(5-Phosphoribosyl)-5-[(5-phosphoribosylamino)methylideneamino]imidazole-4-carboxamide  (cytosol)

6. Imidazole-glycerol-3-phosphate synthase (IG3PS), EC 2.4.2.-, 4.1.3.-, 4.3.2.
   L-Glutamine + 5-[(5-phospho-1-deoxyribulos-1-ylamino)methylideneamino]-1-(5-phosphoribosyl)imidazole-4-carboxamide => H+ + L-Glutamate + 5-Amino-1-(5-Phospho-D-ribosyl)imidazole-4-carboxamide + D-erythro-1-(Imidazol-4-yl)glycerol 3-phosphate  (cytosol)

7. imidazoleglycerol-phosphate dehydratase (IGPDH), EC 4.2.1.19
   D-erythro-1-(Imidazol-4-yl)glycerol 3-phosphate => H2O + 3-(Imidazol-4-yl)-2-oxopropyl phosphate  (cytosol)

8. histidinol-phosphate transaminase (HSTPT), EC 2.6.1.9
   L-Glutamate + 3-(Imidazol-4-yl)-2-oxopropyl phosphate => 2-Oxoglutarate + L-Histidinol phosphate  (cytosol)

9. histidinol-phosphatase (HISTP), EC 3.1.3.15
   H2O + L-Histidinol phosphate => Phosphate + L-Histidinol  (cytosol)

10. histidinol dehydrogenase (HISTD), EC 1.1.1.23
   2 NAD+ + H2O + L-Histidinol => 3 H+ + 2 NADH + L-Histidine  (cytosol)